Cardiolipin Biosynthesis CL(20:3(11Z,14Z,17Z)/20:3(11Z,14Z,17Z)/22:5(7Z,10Z,13Z,16Z,19Z)/16:1(9Z)) (SMP0248747)

Organism: Homo sapiens
Category: Metabolite Pathway / Metabolic

Reactions among these elements:
1. Dihydroxyacetone phosphate + NADH => Glycerol 3-phosphate + NAD; catalysed by Glycerol-3-phosphate dehydrogenase [NAD(+)], cytoplasmic (GPD1)

Proteins:
Glycerol-3-phosphate dehydrogenase [NAD(+)], cytoplasmic (GPD1, P21695); 1-Acyl-sn-glycerol-3-phosphate acyltransferase epsilon (AGPAT5, Q9NUQ2); Phosphatidate cytidylyltransferase 2 (CDS2, O95674); CDP-diacylglycerol--glycerol-3-phosphate 3-phosphatidyltransferase, mitochondrial (PGS1, Q32NB8); Phosphatidylglycerophosphatase and protein-tyrosine phosphatase 1 (PTPMT1, Q8WUK0); Cardiolipin synthase (CRLS1, Q9UJA2); Glycerol-3-phosphate acyltransferase

Genes in the diagram:
GPAM

Metabolites:
CDP-DG(22:5(7Z,10Z,13Z,16Z,19Z)/16:1(9Z)); Coenzyme A; Cytidine monophosphate; Cytidine triphosphate; Dihydroxyacetone phosphate; Eicosatrienoyl-CoA; Glycerol 3-phosphate; Hydrogen Ion; NAD; NADH; PG(16:0/16:0); Phosphate; Pyrophosphate; Water

Description:
Cardiolipin (CL) is an important component of the inner mitochondrial membrane where it constitutes about 20% of the total lipid composition. It is essential for the optimal function of numerous enzymes that are involved in mitochondrial energy metabolism (Wikipedia). Cardiolipin biosynthesis occurs mainly in the mitochondria, but there also exists an alternative synthesis route for CDP-diacylglycerol that takes place in the endoplasmic reticulum. This second route may supplement this pathway. All membrane-localized enzymes are coloured dark green in the image. First, dihydroxyacetone phosphate (or glycerone phosphate) from glycolysis is used by the cytosolic enzyme glycerol-3-phosphate dehydrogenase [NAD(+)] to synthesize sn-glycerol 3-phosphate. Second, the mitochondrial outer membrane enzyme glycerol-3-phosphate acyltransferase esterifies an acyl-group to the sn-1 position of sn-glycerol 3-phosphate to form 1-acyl-sn-glycerol 3-phosphate (lysophosphatidic acid or LPA). Third, the enzyme 1-acyl-sn-glycerol-3-phosphate acyltransferase converts LPA into phosphatidic acid (PA or 1,2-diacyl-sn-glycerol 3-phosphate) by esterifying an acyl-group to the sn-2 position of the glycerol backbone. PA is then transferred to the inner mitochondrial membrane to continue cardiolipin synthesis. Fourth, magnesium-dependent phosphatidate cytidylyltransferase catalyzes the conversion of PA into CDP-diacylglycerol. Fifth, CDP-diacylglycerol--glycerol-3-phosphate 3-phosphatidyltransferase synthesizes phosphatidylglycerophosphate (PGP). Sixth, phosphatidylglycerophosphatase and protein-tyrosine phosphatase dephosphorylates PGP to form phosphatidylglycerol (PG). Last, cardiolipin synthase catalyzes the synthesis of cardiolipin by transferring a phosphatidyl group from a second CDP-diacylglycerol to PG. It requires a divalent metal cation cofactor.

References:
PMID 16678169, PMID 21173190, PMID 22409430, PMID 16460752, PMID 24549054, PMID 7772607, PMID 14702039, PMID 17974005